One subsystem of Methylobacterium_sp__Leaf85_SEED_model (roschlec/phdproject), a genome-scale metabolic model of Methylobacterium sp. Leaf85: 6 reactions and 5 genes.
The model file names no subsystems; reactions are grouped by the subsystem or pathway that their identifiers have in BiGG, VMH, KEGG or MetaCyc, so a group may be only a fragment of its pathway.

- H2O + Inositol 1-phosphate => Phosphate + L-Inositol in the cytosol_0. 1D myo Inositol 1 phosphate phosphohydrolase (EC 3.1.3.25), encoded by fig|1736241.4.peg.3385 or fig|1736241.4.peg.1854.
- H2O + 1-Phosphatidyl-1D-myo-inositol 3,4-bisphosphate <=> Phosphate + H+ + 1-Phosphatidyl-1D-myo-inositol 3-phosphate in the cytosol_0. 1-phosphatidyl-1D-myo-inositol-3,4-bisphosphate 4-phosphohydrolase (EC 3.1.3.66), encoded by fig|1736241.4.peg.2005.
- H2O + Inositol 3,4-bisphosphate <=> Phosphate + 2 H+ + Inositol 3-phosphate in the cytosol_0. D-myo-Inositol-3,4-bisphosphate 4-phosphohydrolase (EC 3.1.3.66), encoded by fig|1736241.4.peg.2005.
- H2O + Phytate <=> Phosphate + H+ + Inositol 1,2,3,5,6-pentakisphosphate in the cytosol_0. myo inositol hexakisphosphate 4 phosphohydrolase (EC 3.1.3.26, 3.1.3.62), encoded by fig|1736241.4.peg.1903.
- H2O + Inositol 4-phosphate => Phosphate + L-Inositol in the cytosol_0. 1D myo Inositol 4 phosphate phosphohydrolase (EC 3.1.3.25), encoded by fig|1736241.4.peg.3385 or fig|1736241.4.peg.1854.
- ATP + Ins(1,4,5)P3 <=> ADP + Inositol 1,3,4,5-tetrakisphosphate in the cytosol_0. ATP:1D-myo-inositol-1,4,5-trisphosphate 3-phosphotransferase (EC 2.7.1.127), encoded by fig|1736241.4.peg.4854.

Subsystem: Inositol phosphate metabolism